# Lysosome - Streptococcus pneumoniae 670-6B (serotype 6B)
KEGG pathway snb04142
Organism: Streptococcus pneumoniae 670-6B (serotype 6B) (Prokaryotes > Bacteria > Bacilli > Streptococcus)
Projected from a reference pathway through KEGG orthologs, so not all of it need apply to this organism.
Class: Cellular Processes > Transport and catabolism

## Genes
SP670_2292: putative alpha-L-fucosidase 1 [K01206; EC 3.2.1.51]
SP670_2308: alpha-L-fucosidase [K01206; EC 3.2.1.51]
SP670_0135: beta-N-acetylhexosaminidase [K12373; EC 3.2.1.52]
SP670_2287: N-acetyl-beta-D-glucosaminidase [K12373; EC 3.2.1.52]
SP670_0950: sialidase B [K01186; EC 3.2.1.18]
SP670_1773: sialidase B [K01186; EC 3.2.1.18]
SP670_1783: neuraminidase [K01186; EC 3.2.1.18]
